Lactobacillus crustorum strain MN047 (Tjmoutinho/Lactobacillus): Pyrimidine metabolism
Organism: Companilactobacillus crustorum
29 reactions and 32 genes.
The model file names no subsystems; reactions are grouped by the subsystem or pathway that their identifiers have in BiGG, VMH, KEGG or MetaCyc, so a group may be only a fragment of its pathway.

1. ATP:CMP phosphotransferase (rxn00364_c), EC 2.7.4.14, 2.7.4.25
   ATP + CMP + H+ ⇌ ADP + CDP  (cytosol)
   Genes: 392416_._4_._peg_._1141

2. 2'-Deoxycytidine diphosphate:oxidized-thioredoxin 2'-oxidoreductase (rxn06076_c), EC 1.17.4.1
   CDP + trdrd → H2O + dCDP + trdox  (cytosol)
   Genes: 392416_._4_._peg_._2191 and 392416_._4_._peg_._2192 and 392416_._4_._peg_._2193

3. ATP:dCMP phosphotransferase (rxn01219_c), EC 2.7.4.14, 2.7.4.25
   ATP + H+ + dCMP ⇌ ADP + dCDP  (cytosol)
   Genes: 392416_._4_._peg_._1141

4. NADPH:oxidized-thioredoxin oxidoreductase (rxn05289_c), EC 1.6.4.5, 1.8.1.9
   NADPH + H+ + trdox ⇌ NADP + trdrd  (cytosol)
   Genes: 392416_._4_._peg_._1532 or 392416_._4_._peg_._612

5. 2'-Deoxyuridine 5'-triphosphate:oxydized-thioredoxin 2'-oxidoreductase (rxn05235_c), EC 1.17.4.2
   CTP + trdrd → H2O + dCTP + trdox  (cytosol)
   Genes: 392416_._4_._peg_._1467

6. dCTP aminohydrolase (dUMP-forming) (rxn05059_c), EC 3.5.4.30
   2 H2O + dCTP ⇌ PPi + NH3 + H+ + dUMP  (cytosol)
   Genes: 392416_._4_._peg_._1029

7. ATP:deoxyuridine 5'-phosphotransferase (rxn01518_c), EC 2.7.1.21
   ATP + Deoxyuridine ⇌ ADP + H+ + dUMP  (cytosol)
   Genes: 392416_._4_._peg_._1344

8. ATP:dUMP phosphotransferase (rxn01517_c), EC 2.7.4.4, 2.7.4.9
   ATP + H+ + dUMP ⇌ ADP + dUDP  (cytosol)
   Genes: 392416_._4_._peg_._835

9. 5,10-Methylenetetrahydrofolate:dUMP C-methyltransferase (rxn01520_c), EC 2.1.1.45
   5-10-Methylenetetrahydrofolate + dUMP → dTMP + Dihydrofolate  (cytosol)
   Genes: 392416_._4_._peg_._1127

10. ATP:thymidine 5'-phosphotransferase (rxn01143_c), EC 2.7.1.21
   ATP + Thymidine ⇌ ADP + H+ + dTMP  (cytosol)
   Genes: 392416_._4_._peg_._1344

11. ATP:dTMP phosphotransferase (rxn01513_c), EC 2.7.4.12, 2.7.4.13, 2.7.4.9
   ATP + H+ + dTMP ⇌ ADP + dTDP  (cytosol)
   Genes: 392416_._4_._peg_._546

12. 2'-Deoxyuridine 5'-triphosphate:oxydized-thioredoxin 2'-oxidoreductase (rxn05236_c), EC 1.17.4.2
   UTP + trdrd → H2O + dUTP + trdox  (cytosol)
   Genes: 392416_._4_._peg_._1467

13. dUTP nucleotidohydrolase (rxn01519_c), EC 3.6.1.19, 3.6.1.23
   H2O + dUTP → PPi + 2 H+ + dUMP  (cytosol)
   Genes: 392416_._4_._peg_._524 or 392416_._4_._peg_._1567

14. 2'-Deoxyuridine 5'-diphosphate:oxidized-thioredoxin 2'-oxidoreductase (rxn06075_c), EC 1.17.4.1
   UDP + trdrd → H2O + dUDP + trdox  (cytosol)
   Genes: 392416_._4_._peg_._2191 and 392416_._4_._peg_._2192 and 392416_._4_._peg_._2193

15. Cytosine aminohydrolase (rxn00717_c), EC 3.5.4.1
   H2O + H+ + Cytosine → NH3 + Uracil  (cytosol)
   Genes: 392416_._4_._peg_._305 or 392416_._4_._peg_._306

16. uracil hydro-lyase (adding D-ribose 5-phosphate;pseudouridine-5'-phosphate-forming) (rxn00776_c), EC 3.2.-.-, 4.2.1.70
   Uracil + ribose-5-phosphate → H2O + Pseudouridine 5'-phosphate  (cytosol)
   Genes: 392416_._4_._peg_._1074 and 392416_._4_._peg_._1147

17. UMP:diphosphate phospho-alpha-D-ribosyltransferase (rxn00711_c), EC 2.4.2.9
   Uracil + PRPP → PPi + H+ + UMP  (cytosol)
   Genes: 392416_._4_._peg_._1075 and 392416_._4_._peg_._1340

18. ATP:UMP phosphotransferase (rxn00119_c), EC 2.7.4.14, 2.7.4.22, 2.7.4.4
   ATP + H+ + UMP ⇌ ADP + UDP  (cytosol)
   Genes: 392416_._4_._peg_._444 or 392416_._4_._peg_._835

19. Orotidine-5'-phosphate:diphosphate phospho-alpha-D-ribosyl-transferase (rxn01362_c), EC 2.4.2.10
   PRPP + Orotate → PPi + H+ + Orotidylic acid  (cytosol)
   Genes: 392416_._4_._peg_._1242 or 392416_._4_._peg_._880

20. orotidine-5'-phosphate carboxy-lyase (UMP-forming) (rxn00710_c), EC 4.1.1.23
   H+ + Orotidylic acid → CO2 + UMP  (cytosol)
   Genes: 392416_._4_._peg_._1243

21. (S)-Dihydroorotate amidohydrolase (rxn01465_c), EC 3.5.2.3
   H2O + S-Dihydroorotate ⇌ H+ + N-Carbamoyl-L-aspartate  (cytosol)
   Genes: 392416_._4_._peg_._1244

22. ITP:cytidine 5'-phosphotransferase (rxn00707_c), EC 2.7.1.48
   ITP + Cytidine ⇌ CMP + H+ + IDP  (cytosol)
   Genes: 392416_._4_._peg_._1141

23. UTP:L-glutamine amido-ligase (ADP-forming) (rxn00412_c), EC 6.3.4.2
   H2O + ATP + L-Glutamine + UTP → ADP + Phosphate + L-Glutamate + CTP + 2 H+  (cytosol)
   Genes: 392416_._4_._peg_._389

24. UTP:ammonia ligase(ADP-forming) (rxn00410_c), EC 6.3.4.2
   ATP + NH3 + UTP ⇌ ADP + Phosphate + CTP + 2 H+  (cytosol)
   Genes: 392416_._4_._peg_._389

25. 5-Methylcytosine aminohydrolase (rxn01025_c), EC 3.5.4.1
   H2O + H+ + 5-Methylcytosine → NH3 + Thymine  (cytosol)
   Genes: 392416_._4_._peg_._305 or 392416_._4_._peg_._306

26. hydrogen-carbonate:L-glutamine amido-ligase (ADP-forming, carbamate-phosphorylating) (rxn00414_c), EC 6.3.5.5
   H2O + 2 ATP + L-Glutamine + H2CO3 → 2 ADP + Phosphate + L-Glutamate + 2 H+ + Carbamoylphosphate  (cytosol)
   Genes: (392416_._4_._peg_._1076 or 392416_._4_._peg_._2000 or 392416_._4_._peg_._2001) and 392416_._4_._peg_._1999

27. Carbamoyl-phosphate:L-aspartate carbamoyltransferase (rxn01018_c), EC 2.1.3.2
   L-Aspartate + Carbamoylphosphate → Phosphate + H+ + N-Carbamoyl-L-aspartate  (cytosol)
   Genes: 392416_._4_._peg_._1245

28. Deoxycytidine aminohydrolase (rxn01800_c), EC 3.5.4.14, 3.5.4.5
   H2O + H+ + Deoxycytidine → NH3 + Deoxyuridine  (cytosol)
   Genes: 392416_._4_._peg_._1029 or 392416_._4_._peg_._828

29. Cytidine aminohydrolase (rxn01368_c), EC 3.5.4.5
   H2O + H+ + Cytidine → NH3 + Uridine  (cytosol)
   Genes: 392416_._4_._peg_._1029 or 392416_._4_._peg_._828